type IV lipoteichoic acid biosynthesis (S. pneumoniae) in Granulicatella elegans ATCC 700633
Subsystem of Generated by homology with MetaCyc database (JunGeng/Microbiota-D3), a genome-scale metabolic model of Granulicatella elegans ATCC 700633. It holds 14 reactions and 18 genes.

- ATP + choline => ADP + phosphocholine + H+ in the system. choline kinase (EC 2.7.1.32), encoded by WP_006702822.1 or WP_006702823.1.
- CTP + phosphocholine + H+ => CDP-choline + diphosphate in the system. choline-phosphate cytidylyltransferase;CTP:phosphocholine cytidylyltransferase;cholinephosphate cytidylyltransferase (EC 2.7.7.15), encoded by WP_006702822.1 or WP_006702823.1.
- CDP-choline + (Chol-P-GalNAc)-GalNAc-(Rib-ol)-P-Glc-AATGal-PP-undecaprenol => CMP + (Chol-P-GalNAc)-(Chol-P-GalNAc)-(Rib-ol)-P-Glc-AATGal-PP-undecaprenol + H+ in the system. (Chol-P-GalNAc)-GalNAc-Rbo-P-Glc-AATGal-PP-undecaprenol phosphocholine transferase, encoded by WP_006702481.1.
- CDP-choline + GalNAc-GalNAc-(Rib-ol)-P-Glc-AATGal-PP-undecaprenol => CMP + (Chol-P-GalNAc)-GalNAc-(Rib-ol)-P-Glc-AATGal-PP-undecaprenol + H+ in the system. GalNAc-GalNAc-Rbo-P-Glc-AATGal-PP-undecaprenol phosphocholine transferase, encoded by WP_006702480.1.
- UDP-alpha-D-glucose + 1,2-Diacyl-sn-glycerol => 1,2-Diacyl-3-O-(alpha-D-glucopyranosyl)-sn-glycerol + H+ + UDP in the system. 1,2-diacylglycerol 3-alpha-glucosyltransferase;alpha-monoglucosyldiacylglycerol synthase (EC 2.4.1.337), encoded by WP_006703057.1.
- =>. type IV teichoic acid flippase, encoded by WP_006702482.1.
- UDP-alpha-D-glucose + 2-acetamido-4-amino-2,4,6-trideoxy-alpha-D-galactosyl-diphospho-ditrans,octacis-undecaprenol => Glc-AATGal-PP-undecaprenol + H+ + UDP in the system. AATGal-PP-lipid glucosyltransferase, encoded by WP_006702402.1.
- CDP-ribitol + Glc-AATGal-PP-undecaprenol => CMP + (Rib-ol)-P-Glc-AATGal-PP-undecaprenol + H+ in the system. Glc-AATGal-PP-undecaprenol phosphoribityltransferase, encoded by WP_006702407.1.
- UDP-N-acetyl-alpha-D-galactosamine + (Rib-ol)-P-Glc-AATGal-PP-undecaprenol => GalNAc-(Rib-ol)-P-Glc-AATGal-PP-undecaprenol + H+ + UDP in the system. Rbo-P-Glc-AATGal-PP-undecaprenol N-acetyl-D-galactosamine transferase, encoded by WP_006702483.1 or WP_006702846.1 or WP_006702848.1 or WP_006702849.1 or WP_040507840.1.
- UDP-N-acetyl-alpha-D-galactosamine + GalNAc-(Rib-ol)-P-Glc-AATGal-PP-undecaprenol => GalNAc-GalNAc-(Rib-ol)-P-Glc-AATGal-PP-undecaprenol + H+ + UDP in the system. GalNAc-Rbo-P-Glc-AATGal-PP-undecaprenol N-acetyl-D-galactosamine transferase, encoded by WP_006702408.1.
- NADPH + H+ + D-ribulose 5-phosphate => D-ribitol 5-phosphate + NADP+ in the system. ribitol-5-phosphate 1-dehydrogenase (EC 1.1.1.405), encoded by WP_006702406.1.
- D-ribitol 5-phosphate + CTP + H+ => CDP-ribitol + diphosphate in the system. ribitol-5-phosphate cytidylyltransferase;D-ribitol-5-phosphate cytidylyltransferase (EC 2.7.7.40), encoded by WP_006702405.1.
- D-Ala-DltC + L-1-PHOSPHATIDYL-GLYCEROL => 1-Phosphatidyl-2-O-D-Ala-Glycerol + ACP in the system. D-alanine carrier protein:PG D-alanyltransferase, encoded by WP_006703341.1.
- ATP + D-alanine + ACP => AMP + D-Ala-DltC + diphosphate in the system. D-alanine--[D-alanyl carrier protein] ligase;D-alanine--[D-alanine carrier protein] ligase (EC 6.2.1.54), encoded by WP_006703338.1.

Genes: WP_006702822.1, WP_006702823.1, WP_006703341.1, WP_006703338.1, WP_006702405.1, WP_006703057.1, WP_006702482.1, WP_006702481.1, WP_006702480.1, WP_006702408.1, WP_006702483.1, WP_006702846.1, WP_006702848.1, WP_006702849.1, WP_040507840.1, WP_006702407.1, WP_006702402.1, WP_006702406.1